Histidine metabolism in Bacillus subtilis subsp. subtilis str. 168
Subsystem of coh2_transposed_filled_constrained (YahyaFarooqi/AntiGEM), a genome-scale metabolic model of Bacillus subtilis subsp. subtilis str. 168. It holds 6 reactions and 6 genes.
The model file names no subsystems; reactions are grouped by the subsystem or pathway that their identifiers have in BiGG, VMH, KEGG or MetaCyc, so a group may be only a fragment of its pathway.

1. Histidinol-phosphatase (HISTP), EC 3.1.3.15
   H2O + L-Histidinol phosphate -> L-Histidinol + Phosphate  (cytosol)
   Genes: hisK [BSU29620]

2. Histidinol dehydrogenase (HISTD), EC 1.1.1.23
   H2O + L-Histidinol + 2 NAD+ -> 3 H+ + L-Histidine + 2 NADH  (cytosol)
   Genes: hisD [BSU34910]

3. 1-(5-phosphoribosyl)-5-[(5-phosphoribosylamino)methylideneamino)imidazole-4-carboxamide isomerase (PRMICI), EC 5.3.1.16
   1-(5-Phosphoribosyl)-5-[(5-phosphoribosylamino)methylideneamino]imidazole-4-carboxamide -> 5-[(5-phospho-1-deoxyribulos-1-ylamino)methylideneamino]-1-(5-phosphoribosyl)imidazole-4-carboxamide  (cytosol)
   Genes: hisA [BSU34880]

4. Phosphoribosylpyrophosphate synthetase (PRPPS), EC 2.7.6.1
   ATP + Alpha-D-Ribose 5-phosphate -> AMP + H+ + 5-Phospho-alpha-D-ribose 1-diphosphate  (cytosol)
   Genes: prs [BSU00510]

5. ATP phosphoribosyltransferase (ATPPRT), EC 2.4.2.17
   ATP + 5-Phospho-alpha-D-ribose 1-diphosphate -> Diphosphate + 1-(5-Phosphoribosyl)-ATP  (cytosol)
   Genes: hisG [BSU34920]

6. Phosphoribosyl-ATP pyrophosphatase (PRATPP), EC 3.6.1.31
   H2O + 1-(5-Phosphoribosyl)-ATP -> H+ + Diphosphate + 1-(5-Phosphoribosyl)-AMP  (cytosol)
   Genes: hisIE [BSU34860]